One subsystem of AGORA2 Streptococcus agalactiae MRI Z1 204, a genome-scale metabolic model of Streptococcus agalactiae MRI Z1 204, version 2.01: 7 reactions and 14 genes.

- Farnesyl diphosphate <-> alpha-Farnesene + Diphosphate in the cytosol. (2E,6E)-farnesyl-diphosphate diphosphate-lyase(alpha-farnesene-forming), encoded by SAG0117_RS0106770 or WP_001269901.1.
- 2 H+ + Hydroxymethylglutaryl-CoA + 2 NADH -> CoA + (R)-mevalonate + 2 NAD+ in the cytosol. Hydroxymethylglutaryl CoA reductase (ir) (EC 1.1.1.88), encoded by SAG0117_RS0100840.
- ATP + (R)-mevalonate -> (R)-5-phosphonatomevalonate(3-) + ADP + H+ in the cytosol. Mevalonate Kinase (ATP) Cytosol, encoded by (SAG0117_RS0100795 or WP_000659719.1) or (SAG0117_RS0109935 or WP_000164268.1).
- (R)-5-phosphonatomevalonate(3-) + ATP -> (R)-5-Diphosphomevalonate + ADP in the cytosol. Phosphomevalonate Kinase, Cytosol, encoded by WP_000241520.1 or SAG0117_RS0100805.
- (R)-5-Diphosphomevalonate + ATP -> ADP + CO2 + Isopentenyl diphosphate + phosphate in the cytosol. Diphosphomevalonate Decarboxylase, Cytosol, encoded by SAG0117_RS0100800 or WP_000348826.1.
- Isopentenyl diphosphate <-> Dimethylallyl diphosphate in the cytosol. Isopentenyl-Diphosphate D-Isomerase (EC 5.3.3.2), encoded by SAG0117_RS0100810.
- CoA + H+ + Hydroxymethylglutaryl-CoA <-> Acetoacetyl-CoA + Acetyl-CoA + H2O in the cytosol. Hydroxymethylglutaryl CoA synthase (EC 2.3.3.10), encoded by SAG0117_RS0100845 or WP_001244949.1.

Genes: SAG0117_RS0100800, WP_000348826.1, SAG0117_RS0106770, WP_001269901.1, SAG0117_RS0100840, SAG0117_RS0100845, WP_001244949.1, SAG0117_RS0100810, SAG0117_RS0100795, WP_000659719.1, SAG0117_RS0109935, WP_000164268.1, WP_000241520.1, SAG0117_RS0100805

Subsystem: Squalene and cholesterol synthesis